One subsystem of AGORA2 Escherichia coli p0305293 12, a genome-scale metabolic model of Escherichia coli p0305293 12, version 2.01: 1143 reactions (part 1 of 6).

1. 1,5-Diaminopentane diffusion extracellular to periplasm
   1,5-Diaminopentane [extracellular space] <=> 1,5-Diaminopentane [periplasm]

2. Lysine/Cadaverine antiporter, periplasmatic
   1,5-Diaminopentane [cytosol] + proton [periplasm] + L-lysine [periplasm] <=> 1,5-Diaminopentane [periplasm] + proton [cytosol] + L-lysine [cytosol]

3. L-lysine reversible transport via proton symport, periplasmatic
   proton [periplasm] + L-lysine [periplasm] <=> proton [cytosol] + L-lysine [cytosol]

4. L-lysine transport out via proton antiport (cytoplasm to extracellular), periplasmatic
   proton [periplasm] + L-lysine [cytosol] => proton [cytosol] + L-lysine [periplasm]

5. L-lysine diffusion extracellular to periplasm
   L-lysine [extracellular space] <=> L-lysine [periplasm]

6. 1,5-Diaminopentane (cadaverine) export, periplasmatic
   1,5-Diaminopentane [cytosol] => 1,5-Diaminopentane [periplasm]

7. 1-hydroxy S-ibuprofen-glucuronide diffusion extracellular to periplasm
   1-hydroxy S-ibuprofen-glucuronide [extracellular space] <=> 1-hydroxy S-ibuprofen-glucuronide [periplasm]

8. Glucuronate transport in via proton symport (in),1-hydroxy S-ibuprofen-glucuronide, periplasmatic
   1-hydroxy S-ibuprofen-glucuronide [periplasm] + proton [periplasm] => 1-hydroxy S-ibuprofen-glucuronide [cytosol] + proton [cytosol]

9. beta-glucuronidase reaction product export,1-hydroxy S-ibuprofen, periplasmatic
   1-hydroxy S-ibuprofen [cytosol] => 1-hydroxy S-ibuprofen [periplasm]

10. 1-hydroxy S-ibuprofen diffusion extracellular to periplasm
   1-hydroxy S-ibuprofen [extracellular space] <=> 1-hydroxy S-ibuprofen [periplasm]

11. 1-OH-midazolam-glucuronide diffusion extracellular to periplasm
   1-OH-midazolam-glucuronide [extracellular space] <=> 1-OH-midazolam-glucuronide [periplasm]

12. Glucuronate transport in via proton symport 1-OH-midazolam-glucuronide, periplasmatic
   1-OH-midazolam-glucuronide [periplasm] + proton [periplasm] => 1-OH-midazolam-glucuronide [cytosol] + proton [cytosol]

13. beta-glucuronidase reaction product export 1-OH-midazolam, periplasmatic
   1-OH-midazolam [cytosol] => 1-OH-midazolam [periplasm]

14. 1-OH-midazolam diffusion extracellular to periplasm
   1-OH-midazolam [extracellular space] <=> 1-OH-midazolam [periplasm]

15. 2-Dehydro-3-deoxy-D-gluconate diffusion extracellular to periplasm
   2-Dehydro-3-deoxy-D-gluconate [extracellular space] <=> 2-Dehydro-3-deoxy-D-gluconate [periplasm]

16. 2-dehydro-3-deoxy-D-gluconate transport via proton symport, reversible, periplasmatic
   2-Dehydro-3-deoxy-D-gluconate [periplasm] + proton [periplasm] <=> 2-Dehydro-3-deoxy-D-gluconate [cytosol] + proton [cytosol]

17. 2-Demethylmenaquinone 8 diffusion extracellular to periplasm
   2-Demethylmenaquinone 8 [extracellular space] <=> 2-Demethylmenaquinone 8 [periplasm]

18. 2-Demethylmenaquinone 8 uptake via ABC transporter, periplasmatic
   2-Demethylmenaquinone 8 [periplasm] + ATP [cytosol] + Water [cytosol] => 2-Demethylmenaquinone 8 [cytosol] + ADP [cytosol] + proton [cytosol] + hydrogenphosphate [cytosol]

19. 2-hydroxy-atorvastatin-acyl-glucuronide diffusion extracellular to periplasm
   2-hydroxy-atorvastatin-acyl-glucuronide [extracellular space] <=> 2-hydroxy-atorvastatin-acyl-glucuronide [periplasm]

20. Glucuronate transport in via proton symport 2-hydroxy-atorvastatin-acyl-glucuronide, periplasmatic
   2-hydroxy-atorvastatin-acyl-glucuronide [periplasm] + proton [periplasm] => 2-hydroxy-atorvastatin-acyl-glucuronide [cytosol] + proton [cytosol]

21. beta-glucuronidase reaction product export 2-hydroxy-atorvastatin-acid / ortho-hydroxy-atorvastatin acid, periplasmatic
   2-hydroxy-atorvastatin-acid / ortho-hydroxy-atorvastatin acid [cytosol] => 2-hydroxy-atorvastatin-acid / ortho-hydroxy-atorvastatin acid [periplasm]

22. 2-hydroxy-atorvastatin-acid / ortho-hydroxy-atorvastatin acid diffusion extracellular to periplasm
   2-hydroxy-atorvastatin-acid / ortho-hydroxy-atorvastatin acid [extracellular space] <=> 2-hydroxy-atorvastatin-acid / ortho-hydroxy-atorvastatin acid [periplasm]

23. 2-hydroxy-atorvastatin-lactone-glucuronide diffusion extracellular to periplasm
   2-hydroxy-atorvastatin-lactone-glucuronide [extracellular space] <=> 2-hydroxy-atorvastatin-lactone-glucuronide [periplasm]

24. Glucuronate transport in via proton symport 2-hydroxy-atorvastatin-lactone-glucuronide, periplasmatic
   2-hydroxy-atorvastatin-lactone-glucuronide [periplasm] + proton [periplasm] => 2-hydroxy-atorvastatin-lactone-glucuronide [cytosol] + proton [cytosol]

25. beta-glucuronidase reaction product export 2-hydroxy-atorvastatin-lactone / ortho-hydroxy-atorvastatin lactone, periplasmatic
   2-hydroxy-atorvastatin-lactone / ortho-hydroxy-atorvastatin lactone [cytosol] => 2-hydroxy-atorvastatin-lactone / ortho-hydroxy-atorvastatin lactone [periplasm]

26. 2-hydroxy-atorvastatin-lactone / ortho-hydroxy-atorvastatin lactone diffusion extracellular to periplasm
   2-hydroxy-atorvastatin-lactone / ortho-hydroxy-atorvastatin lactone [extracellular space] <=> 2-hydroxy-atorvastatin-lactone / ortho-hydroxy-atorvastatin lactone [periplasm]

27. 2-hydroxy S-ibuprofen-glucuronide diffusion extracellular to periplasm
   2-hydroxy S-ibuprofen-glucuronide [extracellular space] <=> 2-hydroxy S-ibuprofen-glucuronide [periplasm]

28. Glucuronate transport in via proton symport (in),2-hydroxy S-ibuprofen-glucuronide, periplasmatic
   2-hydroxy S-ibuprofen-glucuronide [periplasm] + proton [periplasm] => 2-hydroxy S-ibuprofen-glucuronide [cytosol] + proton [cytosol]

29. beta-glucuronidase reaction product export,2-hydroxy-S-ibuprofen, periplasmatic
   2-hydroxy-S-ibuprofen [cytosol] => 2-hydroxy-S-ibuprofen [periplasm]

30. 2-hydroxy-S-ibuprofen diffusion extracellular to periplasm
   2-hydroxy-S-ibuprofen [extracellular space] <=> 2-hydroxy-S-ibuprofen [periplasm]

31. 2-Hydroxyphenylacetate diffusion extracellular to periplasm
   2-Hydroxyphenylacetate [extracellular space] <=> 2-Hydroxyphenylacetate [periplasm]

32. 2-Hydroxyphenylacetate transport in via proton symport reversible, periplasmatic
   2-Hydroxyphenylacetate [periplasm] + proton [periplasm] <=> 2-Hydroxyphenylacetate [cytosol] + proton [cytosol]

33. 2-Oxobutanoate diffusion extracellular to periplasm
   2-Oxobutanoate [extracellular space] <=> 2-Oxobutanoate [periplasm]

34. 2-Oxobutanoate transport via proton symport, reversible, periplasmatic
   2-Oxobutanoate [periplasm] + proton [periplasm] <=> 2-Oxobutanoate [cytosol] + proton [cytosol]

35. 2-Hydroxy Carbamazepine Glucuronide diffusion extracellular to periplasm
   2-Hydroxy Carbamazepine Glucuronide [extracellular space] <=> 2-Hydroxy Carbamazepine Glucuronide [periplasm]

36. Glucuronate transport in via proton symport 2-Hydroxy Carbamazepine Glucuronide, periplasmatic
   2-Hydroxy Carbamazepine Glucuronide [periplasm] + proton [periplasm] => 2-Hydroxy Carbamazepine Glucuronide [cytosol] + proton [cytosol]

37. beta-glucuronidase reaction product export 2-Hydroxycarbamazepine, periplasmatic
   2-Hydroxycarbamazepine [cytosol] => 2-Hydroxycarbamazepine [periplasm]

38. 2-Hydroxycarbamazepine diffusion extracellular to periplasm
   2-Hydroxycarbamazepine [extracellular space] <=> 2-Hydroxycarbamazepine [periplasm]

39. 2-Hydroxymetronidazole Glucuronide diffusion extracellular to periplasm
   2-Hydroxymetronidazole Glucuronide [extracellular space] <=> 2-Hydroxymetronidazole Glucuronide [periplasm]

40. Glucuronate transport in via proton symport 2-Hydroxymetronidazole Glucuronide, periplasmatic
   2-Hydroxymetronidazole Glucuronide [periplasm] + proton [periplasm] => 2-Hydroxymetronidazole Glucuronide [cytosol] + proton [cytosol]

41. beta-glucuronidase reaction product export 2-Hydroxymetronidazole, periplasmatic
   2-Hydroxymetronidazole [cytosol] => 2-Hydroxymetronidazole [periplasm]

42. 2-Hydroxymetronidazole diffusion extracellular to periplasm
   2-Hydroxymetronidazole [extracellular space] <=> 2-Hydroxymetronidazole [periplasm]

43. (3,4-dihydroxyphenyl)acetate diffusion extracellular to periplasm
   (3,4-dihydroxyphenyl)acetate [extracellular space] <=> (3,4-dihydroxyphenyl)acetate [periplasm]

44. (3,4-dihydroxyphenyl)acetate transport in via proton symport reversible, periplasmatic
   (3,4-dihydroxyphenyl)acetate [periplasm] + proton [periplasm] <=> (3,4-dihydroxyphenyl)acetate [cytosol] + proton [cytosol]

45. L-dopa diffusion extracellular to periplasm
   L-dopa [extracellular space] <=> L-dopa [periplasm]

46. L-Dopa/Dopamine antiport, periplasmatic
   L-dopa [periplasm] + Dopamine [cytosol] <=> L-dopa [cytosol] + Dopamine [periplasm]

47. Dopamine diffusion extracellular to periplasm
   Dopamine [extracellular space] <=> Dopamine [periplasm]

48. 3-hydroxy S-ibuprofen-glucuronide diffusion extracellular to periplasm
   3-hydroxy S-ibuprofen-glucuronide [extracellular space] <=> 3-hydroxy S-ibuprofen-glucuronide [periplasm]

49. Glucuronate transport in via proton symport (in),3-hydroxy S-ibuprofen-glucuronide, periplasmatic
   3-hydroxy S-ibuprofen-glucuronide [periplasm] + proton [periplasm] => 3-hydroxy S-ibuprofen-glucuronide [cytosol] + proton [cytosol]

50. beta-glucuronidase reaction product export,3-hydroxy S-ibuprofen, periplasmatic
   3-hydroxy S-ibuprofen [cytosol] => 3-hydroxy S-ibuprofen [periplasm]

51. 3-hydroxy S-ibuprofen diffusion extracellular to periplasm
   3-hydroxy S-ibuprofen [extracellular space] <=> 3-hydroxy S-ibuprofen [periplasm]

52. 3-Hydroxyphenylacetate diffusion extracellular to periplasm
   3-Hydroxyphenylacetate [extracellular space] <=> 3-Hydroxyphenylacetate [periplasm]

53. 3-Hydroxyphenylacetate transport in via proton symport reversible, periplasmatic
   3-Hydroxyphenylacetate [periplasm] + proton [periplasm] <=> 3-Hydroxyphenylacetate [cytosol] + proton [cytosol]

54. beta-glucuronidase reaction product export 3-methoxy-acetaminophen, periplasmatic
   3-methoxy-acetaminophen [cytosol] => 3-methoxy-acetaminophen [periplasm]

55. 3-methoxy-acetaminophen diffusion extracellular to periplasm
   3-methoxy-acetaminophen [extracellular space] <=> 3-methoxy-acetaminophen [periplasm]

56. 3-Hydroxy Carbamazepine Glucuronide diffusion extracellular to periplasm
   3-Hydroxy Carbamazepine Glucuronide [extracellular space] <=> 3-Hydroxy Carbamazepine Glucuronide [periplasm]

57. Glucuronate transport in via proton symport 3-Hydroxy Carbamazepine Glucuronide, periplasmatic
   3-Hydroxy Carbamazepine Glucuronide [periplasm] + proton [periplasm] => 3-Hydroxy Carbamazepine Glucuronide [cytosol] + proton [cytosol]

58. beta-glucuronidase reaction product export 3-Hydroxycarbamazepine, periplasmatic
   3-Hydroxycarbamazepine [cytosol] => 3-Hydroxycarbamazepine [periplasm]

59. 3-Hydroxycarbamazepine diffusion extracellular to periplasm
   3-Hydroxycarbamazepine [extracellular space] <=> 3-Hydroxycarbamazepine [periplasm]

60. 3-Hydroxydesloratadine Glucuronide diffusion extracellular to periplasm
   3-Hydroxydesloratadine Glucuronide [extracellular space] <=> 3-Hydroxydesloratadine Glucuronide [periplasm]

61. Glucuronate transport in via proton symport 3-Hydroxydesloratadine Glucuronide, periplasmatic
   3-Hydroxydesloratadine Glucuronide [periplasm] + proton [periplasm] => 3-Hydroxydesloratadine Glucuronide [cytosol] + proton [cytosol]

62. beta-glucuronidase reaction product export 3-Hydroxydesloratadine, periplasmatic
   3-Hydroxydesloratadine [cytosol] => 3-Hydroxydesloratadine [periplasm]

63. 3-Hydroxydesloratadine diffusion extracellular to periplasm
   3-Hydroxydesloratadine [extracellular space] <=> 3-Hydroxydesloratadine [periplasm]

64. 3-Hydroxy N-Desethylamiodarone Glucuronide (3-Hydroxy_MDEA_Glc) (M15) diffusion extracellular to periplasm
   3-Hydroxy N-Desethylamiodarone Glucuronide (3-Hydroxy_MDEA_Glc) (M15) [extracellular space] <=> 3-Hydroxy N-Desethylamiodarone Glucuronide (3-Hydroxy_MDEA_Glc) (M15) [periplasm]

65. Glucuronate transport in via proton symport 3-Hydroxy N-Desethylamiodarone Glucuronide (3-Hydroxy_MDEA_Glc) (M15), periplasmatic
   3-Hydroxy N-Desethylamiodarone Glucuronide (3-Hydroxy_MDEA_Glc) (M15) [periplasm] + proton [periplasm] => 3-Hydroxy N-Desethylamiodarone Glucuronide (3-Hydroxy_MDEA_Glc) (M15) [cytosol] + proton [cytosol]

66. beta-glucuronidase reaction product export 3-Hydroxy N-Desethylamiodarone (3-Hydroxy_MDEA) (M8), periplasmatic
   3-Hydroxy N-Desethylamiodarone (3-Hydroxy_MDEA) (M8) [cytosol] => 3-Hydroxy N-Desethylamiodarone (3-Hydroxy_MDEA) (M8) [periplasm]

67. 3-Hydroxy N-Desethylamiodarone (3-Hydroxy_MDEA) (M8) diffusion extracellular to periplasm
   3-Hydroxy N-Desethylamiodarone (3-Hydroxy_MDEA) (M8) [extracellular space] <=> 3-Hydroxy N-Desethylamiodarone (3-Hydroxy_MDEA) (M8) [periplasm]

68. 3-Hydroxymorphinan O-Glucuronide diffusion extracellular to periplasm
   3-Hydroxymorphinan O-Glucuronide [extracellular space] <=> 3-Hydroxymorphinan O-Glucuronide [periplasm]

69. Glucuronate transport in via proton symport 3-Hydroxymorphinan O-Glucuronide, periplasmatic
   3-Hydroxymorphinan O-Glucuronide [periplasm] + proton [periplasm] => 3-Hydroxymorphinan O-Glucuronide [cytosol] + proton [cytosol]

70. beta-glucuronidase reaction product export 3-Hydroxymorphinan, periplasmatic
   3-Hydroxymorphinan [cytosol] => 3-Hydroxymorphinan [periplasm]

71. 3-Hydroxymorphinan diffusion extracellular to periplasm
   3-Hydroxymorphinan [extracellular space] <=> 3-Hydroxymorphinan [periplasm]

72. 4-Aminobutanoate diffusion extracellular to periplasm
   4-Aminobutanoate [extracellular space] <=> 4-Aminobutanoate [periplasm]

73. 4-aminobutyrate reversible transport in via proton symport, irreversible, periplasmatic
   4-Aminobutanoate [periplasm] + proton [periplasm] => 4-Aminobutanoate [cytosol] + proton [cytosol]

74. 4-aminobutyrate/glutamate antiport, periplasmatic
   4-Aminobutanoate [cytosol] + L-glutamate [periplasm] <=> 4-Aminobutanoate [periplasm] + L-glutamate [cytosol]

75. 4-Aminobenzoate diffusion extracellular to periplasm
   4-Aminobenzoate [extracellular space] <=> 4-Aminobenzoate [periplasm]

76. 4-aminobenzoic acid transport via proton symport, periplasmatic
   4-Aminobenzoate [periplasm] + proton [periplasm] => 4-Aminobenzoate [cytosol] + proton [cytosol]

77. 4-Dehydroxytempol 1-O-Glucuronide diffusion extracellular to periplasm
   4-Dehydroxytempol 1-O-Glucuronide [extracellular space] <=> 4-Dehydroxytempol 1-O-Glucuronide [periplasm]

78. Glucuronate transport in via proton symport 4-Dehydroxytempol 1-O-Glucuronide, periplasmatic
   4-Dehydroxytempol 1-O-Glucuronide [periplasm] + proton [periplasm] => 4-Dehydroxytempol 1-O-Glucuronide [cytosol] + proton [cytosol]

79. beta-glucuronidase reaction product export 4-Dehydroxytempol, periplasmatic
   4-Dehydroxytempol [cytosol] => 4-Dehydroxytempol [periplasm]

80. 4-Dehydroxytempol diffusion extracellular to periplasm
   4-Dehydroxytempol [extracellular space] <=> 4-Dehydroxytempol [periplasm]

81. 4-OH-midazolam-glucuronide diffusion extracellular to periplasm
   4-OH-midazolam-glucuronide [extracellular space] <=> 4-OH-midazolam-glucuronide [periplasm]

82. Glucuronate transport in via proton symport 4-OH-midazolam-glucuronide, periplasmatic
   4-OH-midazolam-glucuronide [periplasm] + proton [periplasm] => 4-OH-midazolam-glucuronide [cytosol] + proton [cytosol]

83. beta-glucuronidase reaction product export 4-OH-midazolam, periplasmatic
   4-OH-midazolam [cytosol] => 4-OH-midazolam [periplasm]

84. 4-OH-midazolam diffusion extracellular to periplasm
   4-OH-midazolam [extracellular space] <=> 4-OH-midazolam [periplasm]

85. 4-Hydroxydiclofenac Glucuronide diffusion extracellular to periplasm
   4-Hydroxydiclofenac Glucuronide [extracellular space] <=> 4-Hydroxydiclofenac Glucuronide [periplasm]

86. Glucuronate transport in via proton symport 4-Hydroxydiclofenac Glucuronide, periplasmatic
   4-Hydroxydiclofenac Glucuronide [periplasm] + proton [periplasm] => 4-Hydroxydiclofenac Glucuronide [cytosol] + proton [cytosol]

87. beta-glucuronidase reaction product export 4-Hydroxydiclofenac, periplasmatic
   4-Hydroxydiclofenac [cytosol] => 4-Hydroxydiclofenac [periplasm]

88. 4-Hydroxydiclofenac diffusion extracellular to periplasm
   4-Hydroxydiclofenac [extracellular space] <=> 4-Hydroxydiclofenac [periplasm]

89. 4-Hydroxybenzyl Ketoprofen Glucuronide diffusion extracellular to periplasm
   4-Hydroxybenzyl Ketoprofen Glucuronide [extracellular space] <=> 4-Hydroxybenzyl Ketoprofen Glucuronide [periplasm]

90. Glucuronate transport in via proton symport 4-Hydroxybenzyl Ketoprofen Glucuronide, periplasmatic
   4-Hydroxybenzyl Ketoprofen Glucuronide [periplasm] + proton [periplasm] => 4-Hydroxybenzyl Ketoprofen Glucuronide [cytosol] + proton [cytosol]

91. beta-glucuronidase reaction product export 4-Hydroxybenzyl Ketoprofen, periplasmatic
   4-Hydroxybenzyl Ketoprofen [cytosol] => 4-Hydroxybenzyl Ketoprofen [periplasm]

92. 4-Hydroxybenzyl Ketoprofen diffusion extracellular to periplasm
   4-Hydroxybenzyl Ketoprofen [extracellular space] <=> 4-Hydroxybenzyl Ketoprofen [periplasm]

93. 4-Hydroxy Levamisole Glucuronide diffusion extracellular to periplasm
   4-Hydroxy Levamisole Glucuronide [extracellular space] <=> 4-Hydroxy Levamisole Glucuronide [periplasm]

94. Glucuronate transport in via proton symport 4-Hydroxy Levamisole Glucuronide, periplasmatic
   4-Hydroxy Levamisole Glucuronide [periplasm] + proton [periplasm] => 4-Hydroxy Levamisole Glucuronide [cytosol] + proton [cytosol]

95. beta-glucuronidase reaction product export 4-Hydroxy Levamisole (M1), periplasmatic
   4-Hydroxy Levamisole (M1) [cytosol] => 4-Hydroxy Levamisole (M1) [periplasm]

96. 4-Hydroxy Levamisole (M1) diffusion extracellular to periplasm
   4-Hydroxy Levamisole (M1) [extracellular space] <=> 4-Hydroxy Levamisole (M1) [periplasm]

97. 4-Hydroxymethamphetamine Glucuronide diffusion extracellular to periplasm
   4-Hydroxymethamphetamine Glucuronide [extracellular space] <=> 4-Hydroxymethamphetamine Glucuronide [periplasm]

98. Glucuronate transport in via proton symport 4-Hydroxymethamphetamine Glucuronide, periplasmatic
   4-Hydroxymethamphetamine Glucuronide [periplasm] + proton [periplasm] => 4-Hydroxymethamphetamine Glucuronide [cytosol] + proton [cytosol]

99. beta-glucuronidase reaction product export 4-Hydroxymethamphetamine, periplasmatic
   4-Hydroxymethamphetamine [cytosol] => 4-Hydroxymethamphetamine [periplasm]

100. 4-Hydroxymethamphetamine diffusion extracellular to periplasm
   4-Hydroxymethamphetamine [extracellular space] <=> 4-Hydroxymethamphetamine [periplasm]

101. 4-Hydroxypropranolol Glucuronide diffusion extracellular to periplasm
   4-Hydroxypropranolol Glucuronide [extracellular space] <=> 4-Hydroxypropranolol Glucuronide [periplasm]

102. Glucuronate transport in via proton symport 4-Hydroxypropranolol Glucuronide, periplasmatic
   4-Hydroxypropranolol Glucuronide [periplasm] + proton [periplasm] => 4-Hydroxypropranolol Glucuronide [cytosol] + proton [cytosol]

103. beta-glucuronidase reaction product export 4-Hydroxypropanolol, periplasmatic
   4-Hydroxypropanolol [cytosol] => 4-Hydroxypropanolol [periplasm]

104. 4-Hydroxypropanolol diffusion extracellular to periplasm
   4-Hydroxypropanolol [extracellular space] <=> 4-Hydroxypropanolol [periplasm]

105. 4-Hydroxy Triazolam Glucuronide diffusion extracellular to periplasm
   4-Hydroxy Triazolam Glucuronide [extracellular space] <=> 4-Hydroxy Triazolam Glucuronide [periplasm]

106. Glucuronate transport in via proton symport 4-Hydroxy Triazolam Glucuronide, periplasmatic
   4-Hydroxy Triazolam Glucuronide [periplasm] + proton [periplasm] => 4-Hydroxy Triazolam Glucuronide [cytosol] + proton [cytosol]

107. beta-glucuronidase reaction product export 4-Hydroxytriazolam, periplasmatic
   4-Hydroxytriazolam [cytosol] => 4-Hydroxytriazolam [periplasm]

108. 4-Hydroxytriazolam diffusion extracellular to periplasm
   4-Hydroxytriazolam [extracellular space] <=> 4-Hydroxytriazolam [periplasm]

109. 4-Hydroxyvoriconazole Glucuronide diffusion extracellular to periplasm
   4-Hydroxyvoriconazole Glucuronide [extracellular space] <=> 4-Hydroxyvoriconazole Glucuronide [periplasm]

110. Glucuronate transport in via proton symport 4-Hydroxyvoriconazole Glucuronide, periplasmatic
   4-Hydroxyvoriconazole Glucuronide [periplasm] + proton [periplasm] => 4-Hydroxyvoriconazole Glucuronide [cytosol] + proton [cytosol]

111. beta-glucuronidase reaction product export 4-Hydroxyvoriconazole, periplasmatic
   4-Hydroxyvoriconazole [cytosol] => 4-Hydroxyvoriconazole [periplasm]

112. 4-Hydroxyvoriconazole diffusion extracellular to periplasm
   4-Hydroxyvoriconazole [extracellular space] <=> 4-Hydroxyvoriconazole [periplasm]

113. 5-aminosalicylic acid (Mesalamine) diffusion extracellular to periplasm
   5-Aminosalicylic Acid (Mesalamine) [extracellular space] <=> 5-Aminosalicylic Acid (Mesalamine) [periplasm]

114. 5-aminosalicylic acid permease, periplasmatic
   5-Aminosalicylic Acid (Mesalamine) [periplasm] <=> 5-Aminosalicylic Acid (Mesalamine) [cytosol]

115. 5-Fluorouracil diffusion extracellular to periplasm
   5-Fluorouracil [extracellular space] <=> 5-Fluorouracil [periplasm]

116. 5-Fluorouracil transport via Faciliated Diffusion, periplasmatic
   5-Fluorouracil [periplasm] <=> 5-Fluorouracil [cytosol]

117. 5-Methyltetrahydrofolate diffusion extracellular to periplasm
   5-Methyltetrahydrofolate [extracellular space] <=> 5-Methyltetrahydrofolate [periplasm]

118. 5-hydroxy-fluvastatin-glucuronide diffusion extracellular to periplasm
   5-hydroxy-fluvastatin-glucuronide [extracellular space] <=> 5-hydroxy-fluvastatin-glucuronide [periplasm]

119. Glucuronate transport in via proton symport 5-hydroxy-fluvastatin-glucuronide, periplasmatic
   5-hydroxy-fluvastatin-glucuronide [periplasm] + proton [periplasm] => 5-hydroxy-fluvastatin-glucuronide [cytosol] + proton [cytosol]

120. beta-glucuronidase reaction product export 5-hydroxy-fluvastatin, periplasmatic
   5-hydroxy-fluvastatin [cytosol] => 5-hydroxy-fluvastatin [periplasm]

121. 5-hydroxy-fluvastatin diffusion extracellular to periplasm
   5-hydroxy-fluvastatin [extracellular space] <=> 5-hydroxy-fluvastatin [periplasm]

122. 5-Hydroxy-Sulfapyridine-O-Glucuronide diffusion extracellular to periplasm
   5-Hydroxy-Sulfapyridine-O-Glucuronide [extracellular space] <=> 5-Hydroxy-Sulfapyridine-O-Glucuronide [periplasm]

123. Glucuronate transport in via proton symport 5-Hydroxy-Sulfapyridine-O-Glucuronide, periplasmatic
   5-Hydroxy-Sulfapyridine-O-Glucuronide [periplasm] + proton [periplasm] => 5-Hydroxy-Sulfapyridine-O-Glucuronide [cytosol] + proton [cytosol]

124. beta-glucuronidase reaction product export 5-Hydroxy-Sulfapyridine, periplasmatic
   5-Hydroxy-Sulfapyridine [cytosol] => 5-Hydroxy-Sulfapyridine [periplasm]

125. 5-Hydroxy-Sulfapyridine diffusion extracellular to periplasm
   5-Hydroxy-Sulfapyridine [extracellular space] <=> 5-Hydroxy-Sulfapyridine [periplasm]

126. 6-beta-OH-gliclazide-glucuronide diffusion extracellular to periplasm
   6-beta-OH-gliclazide-glucuronide [extracellular space] <=> 6-beta-OH-gliclazide-glucuronide [periplasm]

127. Glucuronate transport in via proton symport 6-beta-OH-gliclazide-glucuronide, periplasmatic
   6-beta-OH-gliclazide-glucuronide [periplasm] + proton [periplasm] => 6-beta-OH-gliclazide-glucuronide [cytosol] + proton [cytosol]

128. beta-glucuronidase reaction product export 6-beta-OH-gliclazide, periplasmatic
   6-beta-OH-gliclazide [cytosol] => 6-beta-OH-gliclazide [periplasm]

129. 6-beta-OH-gliclazide diffusion extracellular to periplasm
   6-beta-OH-gliclazide [extracellular space] <=> 6-beta-OH-gliclazide [periplasm]

130. 6-hydroxy-fluvastatin-glucuronide diffusion extracellular to periplasm
   6-hydroxy-fluvastatin-glucuronide [extracellular space] <=> 6-hydroxy-fluvastatin-glucuronide [periplasm]

131. Glucuronate transport in via proton symport 6-hydroxy-fluvastatin-glucuronide, periplasmatic
   6-hydroxy-fluvastatin-glucuronide [periplasm] + proton [periplasm] => 6-hydroxy-fluvastatin-glucuronide [cytosol] + proton [cytosol]

132. beta-glucuronidase reaction product export 6-hydroxy-fluvastatin, periplasmatic
   6-hydroxy-fluvastatin [cytosol] => 6-hydroxy-fluvastatin [periplasm]

133. 6-hydroxy-fluvastatin diffusion extracellular to periplasm
   6-hydroxy-fluvastatin [extracellular space] <=> 6-hydroxy-fluvastatin [periplasm]

134. 7-Aminoclonazepam diffusion extracellular to periplasm
   7-Aminoclonazepam [extracellular space] <=> 7-Aminoclonazepam [periplasm]

135. 7-beta-OH-gliclazide-glucuronide diffusion extracellular to periplasm
   7-beta-OH-gliclazide-glucuronide [extracellular space] <=> 7-beta-OH-gliclazide-glucuronide [periplasm]

136. Glucuronate transport in via proton symport (in),7-beta-OH-gliclazide-glucuronide, periplasmatic
   7-beta-OH-gliclazide-glucuronide [periplasm] + proton [periplasm] => 7-beta-OH-gliclazide-glucuronide [cytosol] + proton [cytosol]

137. beta-glucuronidase reaction product export,7-beta-OH-gliclazide, periplasmatic
   7-beta-OH-gliclazide [cytosol] => 7-beta-OH-gliclazide [periplasm]

138. 7-beta-OH-gliclazide diffusion extracellular to periplasm
   7-beta-OH-gliclazide [extracellular space] <=> 7-beta-OH-gliclazide [periplasm]

139. 7-Dehydrochenodeoxycholate diffusion extracellular to periplasm
   7-Dehydrochenodeoxycholate [extracellular space] <=> 7-Dehydrochenodeoxycholate [periplasm]

140. 3alpha,12alpha-Dihydroxy-7-oxo-5beta-cholanate diffusion extracellular to periplasm
   3alpha,12alpha-Dihydroxy-7-oxo-5beta-cholanate [extracellular space] <=> 3alpha,12alpha-Dihydroxy-7-oxo-5beta-cholanate [periplasm]

141. Bile acid transport, 7-Dehydrocholate, periplasmatic
   3alpha,12alpha-Dihydroxy-7-oxo-5beta-cholanate [periplasm] + proton [periplasm] <=> 3alpha,12alpha-Dihydroxy-7-oxo-5beta-cholanate [cytosol] + proton [cytosol]

142. 7-hydroxy-Efavirenz Glucuronide diffusion extracellular to periplasm
   7-hydroxy-Efavirenz Glucuronide [extracellular space] <=> 7-hydroxy-Efavirenz Glucuronide [periplasm]

143. Glucuronate transport in via proton symport 7-hydroxy-Efavirenz Glucuronide, periplasmatic
   7-hydroxy-Efavirenz Glucuronide [periplasm] + proton [periplasm] => 7-hydroxy-Efavirenz Glucuronide [cytosol] + proton [cytosol]

144. beta-glucuronidase reaction product export 7-hydroxy-Efavirenz, periplasmatic
   7-hydroxy-Efavirenz [cytosol] => 7-hydroxy-Efavirenz [periplasm]

145. 7-hydroxy-Efavirenz diffusion extracellular to periplasm
   7-hydroxy-Efavirenz [extracellular space] <=> 7-hydroxy-Efavirenz [periplasm]

146. 8,14-Dihydroxyefavirenz Glucuronide diffusion extracellular to periplasm
   8,14-Dihydroxyefavirenz Glucuronide [extracellular space] <=> 8,14-Dihydroxyefavirenz Glucuronide [periplasm]

147. Glucuronate transport in via proton symport 8 14-Dihydroxyefavirenz Glucuronide, periplasmatic
   8,14-Dihydroxyefavirenz Glucuronide [periplasm] + proton [periplasm] => 8,14-Dihydroxyefavirenz Glucuronide [cytosol] + proton [cytosol]

148. beta-glucuronidase reaction product export 8 14-Dihydroxyefavirenz, periplasmatic
   8,14-Dihydroxyefavirenz [cytosol] => 8,14-Dihydroxyefavirenz [periplasm]

149. 8,14-Dihydroxyefavirenz diffusion extracellular to periplasm
   8,14-Dihydroxyefavirenz [extracellular space] <=> 8,14-Dihydroxyefavirenz [periplasm]

150. 8-hydroxy-Efavirenz Glucuronide diffusion extracellular to periplasm
   8-hydroxy-Efavirenz Glucuronide [extracellular space] <=> 8-hydroxy-Efavirenz Glucuronide [periplasm]

151. Glucuronate transport in via proton symport 8-hydroxy-Efavirenz Glucuronide, periplasmatic
   8-hydroxy-Efavirenz Glucuronide [periplasm] + proton [periplasm] => 8-hydroxy-Efavirenz Glucuronide [cytosol] + proton [cytosol]

152. beta-glucuronidase reaction product export 8-hydroxy-Efavirenz, periplasmatic
   8-hydroxy-Efavirenz [cytosol] => 8-hydroxy-Efavirenz [periplasm]

153. 8-hydroxy-Efavirenz diffusion extracellular to periplasm
   8-hydroxy-Efavirenz [extracellular space] <=> 8-hydroxy-Efavirenz [periplasm]

154. N-Acetyl-5-Aminosalicylic Acid permease, periplasmatic
   N-Acetyl-5-Aminosalicylic Acid [cytosol] <=> N-Acetyl-5-Aminosalicylic Acid [periplasm]

155. N-Acetyl-5-Aminosalicylic Acid diffusion extracellular to periplasm
   N-Acetyl-5-Aminosalicylic Acid [extracellular space] <=> N-Acetyl-5-Aminosalicylic Acid [periplasm]

156. acetaldehyde diffusion extracellular to periplasm
   Acetaldehyde [extracellular space] <=> Acetaldehyde [periplasm]

157. Acetaldehyde Reversible Transport, periplasmatic
   Acetaldehyde [periplasm] <=> Acetaldehyde [cytosol]

158. N-acetyl-D-glucosamine diffusion extracellular to periplasm
   N-acetyl-D-glucosamine [extracellular space] <=> N-acetyl-D-glucosamine [periplasm]

159. N-Acetyl-D-glucosamine transport via PEP:Pyr PTS, periplasmatic
   N-acetyl-D-glucosamine [periplasm] + Phosphoenolpyruvate [cytosol] => N-acetyl-D-glucosamine 6-phosphate(2-) [cytosol] + Pyruvate [cytosol]

160. N-Acetylisoniazid permease, periplasmatic
   N-Acetylisoniazid [cytosol] <=> N-Acetylisoniazid [periplasm]

161. N-Acetylisoniazid diffusion extracellular to periplasm
   N-Acetylisoniazid [extracellular space] <=> N-Acetylisoniazid [periplasm]

162. Acetaminophen glucuronide diffusion extracellular to periplasm
   Acetaminophen glucuronide [extracellular space] <=> Acetaminophen glucuronide [periplasm]

163. Glucuronate transport in via proton symport Acetaminophen glucuronide, periplasmatic
   Acetaminophen glucuronide [periplasm] + proton [periplasm] => Acetaminophen glucuronide [cytosol] + proton [cytosol]

164. Acetaminophen Glucuronide diffusion extracellular to periplasm
   Acetaminophen Glucuronide [extracellular space] <=> Acetaminophen Glucuronide [periplasm]

165. Glucuronate transport in via proton symport Acetaminophen Glucuronide, periplasmatic
   Acetaminophen Glucuronide [periplasm] + proton [periplasm] => Acetaminophen Glucuronide [cytosol] + proton [cytosol]

166. beta-glucuronidase reaction product export Acetaminophen, periplasmatic
   acetaminophen/ paracetamol [cytosol] => acetaminophen/ paracetamol [periplasm]

167. acetaminophen/ paracetamol diffusion extracellular to periplasm
   acetaminophen/ paracetamol [extracellular space] <=> acetaminophen/ paracetamol [periplasm]

168. Acetyl 4-Aminobenzoylglycine Glucuronide diffusion extracellular to periplasm
   Acetyl 4-Aminobenzoylglycine Glucuronide [extracellular space] <=> Acetyl 4-Aminobenzoylglycine Glucuronide [periplasm]

169. Glucuronate transport in via proton symport Acetyl 4-Aminobenzoylglycine Glucuronide, periplasmatic
   Acetyl 4-Aminobenzoylglycine Glucuronide [periplasm] + proton [periplasm] => Acetyl 4-Aminobenzoylglycine Glucuronide [cytosol] + proton [cytosol]

170. beta-glucuronidase reaction product export Acetyl 4-Aminobenzoylglycine, periplasmatic
   Acetyl 4-Aminobenzoylglycine [cytosol] => Acetyl 4-Aminobenzoylglycine [periplasm]

171. Acetyl 4-Aminobenzoylglycine diffusion extracellular to periplasm
   Acetyl 4-Aminobenzoylglycine [extracellular space] <=> Acetyl 4-Aminobenzoylglycine [periplasm]

172. acetate diffusion extracellular to periplasm
   Acetate [extracellular space] <=> Acetate [periplasm]

173. acetate transporter, periplasmatic
   Acetate [periplasm] <=> Acetate [cytosol]

174. Adenosine diffusion extracellular to periplasm
   Adenosine [extracellular space] <=> Adenosine [periplasm]

175. Adenosine Transport Cnt3, periplasmatic
   Adenosine [periplasm] + proton [periplasm] <=> Adenosine [cytosol] + proton [cytosol]

176. Adenosylcobalamin diffusion extracellular to periplasm
   Adenosylcobalamin [extracellular space] <=> Adenosylcobalamin [periplasm]

177. Adenosylcobalamin transport via ABC system, periplasmatic
   Adenosylcobalamin [periplasm] + ATP [cytosol] + Water [cytosol] => Adenosylcobalamin [cytosol] + ADP [cytosol] + proton [cytosol] + hydrogenphosphate [cytosol]

178. Release of B12 by SIMPle Diffusion, periplasmatic
   Adenosylcobalamin [cytosol] => Adenosylcobalamin [periplasm]

179. 2-Oxoglutarate diffusion extracellular to periplasm
   2-Oxoglutarate [extracellular space] <=> 2-Oxoglutarate [periplasm]

180. 2-oxoglutarate reversible transport via symport, periplasmatic
   2-Oxoglutarate [periplasm] + proton [periplasm] <=> 2-Oxoglutarate [cytosol] + proton [cytosol]

181. L-alanyl-L-aspartate diffusion extracellular to periplasm
   L-alanyl-L-aspartate [extracellular space] <=> L-alanyl-L-aspartate [periplasm]

182. L-alanyl-L-aspartate transport via ABC system, periplasmatic
   L-alanyl-L-aspartate [periplasm] + ATP [cytosol] + Water [cytosol] => ADP [cytosol] + L-alanyl-L-aspartate [cytosol] + proton [cytosol] + hydrogenphosphate [cytosol]

183. L-alanyl-L-glutamine diffusion extracellular to periplasm
   L-alanyl-L-glutamine [extracellular space] <=> L-alanyl-L-glutamine [periplasm]

184. L-alanyl-L-glutamine transport via ABC system, periplasmatic
   L-alanyl-L-glutamine [periplasm] + ATP [cytosol] + Water [cytosol] => ADP [cytosol] + L-alanyl-L-glutamine [cytosol] + proton [cytosol] + hydrogenphosphate [cytosol]

185. L-alanyl-L-glutamate diffusion extracellular to periplasm
   L-alanyl-L-glutamate [extracellular space] <=> L-alanyl-L-glutamate [periplasm]

186. L-alanyl-L-glutamate transport via ABC system, periplasmatic
   L-alanyl-L-glutamate [periplasm] + ATP [cytosol] + Water [cytosol] => ADP [cytosol] + L-alanyl-L-glutamate [cytosol] + proton [cytosol] + hydrogenphosphate [cytosol]

187. L-alanylglycine diffusion extracellular to periplasm
   L-alanylglycine [extracellular space] <=> L-alanylglycine [periplasm]

188. L-alanylglycine transport via ABC system, periplasmatic
   L-alanylglycine [periplasm] + ATP [cytosol] + Water [cytosol] => ADP [cytosol] + L-alanylglycine [cytosol] + proton [cytosol] + hydrogenphosphate [cytosol]

189. L-alanyl-L-histidine diffusion extracellular to periplasm
   L-alanyl-L-histidine [extracellular space] <=> L-alanyl-L-histidine [periplasm]

190. L-alanyl-L-histidine transport via ABC system, periplasmatic
   L-alanyl-L-histidine [periplasm] + ATP [cytosol] + Water [cytosol] => ADP [cytosol] + L-alanyl-L-histidine [cytosol] + proton [cytosol] + hydrogenphosphate [cytosol]

191. L-alanyl-L-leucine diffusion extracellular to periplasm
   L-alanyl-L-leucine [extracellular space] <=> L-alanyl-L-leucine [periplasm]

192. L-alanyl-L-leucine transport via ABC system, periplasmatic
   L-alanyl-L-leucine [periplasm] + ATP [cytosol] + Water [cytosol] => ADP [cytosol] + L-alanyl-L-leucine [cytosol] + proton [cytosol] + hydrogenphosphate [cytosol]

193. L-alanyl-L-threonine diffusion extracellular to periplasm
   L-alanyl-L-threonine [extracellular space] <=> L-alanyl-L-threonine [periplasm]

194. L-alanyl-L-threonine transport via ABC system, periplasmatic
   L-alanyl-L-threonine [periplasm] + ATP [cytosol] + Water [cytosol] => ADP [cytosol] + L-alanyl-L-threonine [cytosol] + proton [cytosol] + hydrogenphosphate [cytosol]

195. D-alanine diffusion extracellular to periplasm
   D-alanine [extracellular space] <=> D-alanine [periplasm]

196. D-Alanine Transport via Proton Symport, periplasmatic
   D-alanine [periplasm] + proton [periplasm] <=> D-alanine [cytosol] + proton [cytosol]

197. L-alanine diffusion extracellular to periplasm
   L-alanine [extracellular space] <=> L-alanine [periplasm]

198. Transport of Alanine via Pat4, periplasmatic
   L-alanine [periplasm] <=> L-alanine [cytosol]

199. L-alanine transport in via proton symport, periplasmatic
   L-alanine [periplasm] + proton [periplasm] => L-alanine [cytosol] + proton [cytosol]

200. Allantoin diffusion extracellular to periplasm
   Allantoin [extracellular space] <=> Allantoin [periplasm]

201. Allatoin transport in via proton symport, periplasmatic
   Allantoin [periplasm] + proton [periplasm] <=> Allantoin [cytosol] + proton [cytosol]

202. 4-Hydroxyalprazolam Glucuronide diffusion extracellular to periplasm
   4-Hydroxyalprazolam Glucuronide [extracellular space] <=> 4-Hydroxyalprazolam Glucuronide [periplasm]

203. Glucuronate transport in via proton symport 4-Hydroxyalprazolam Glucuronide, periplasmatic
   4-Hydroxyalprazolam Glucuronide [periplasm] + proton [periplasm] => 4-Hydroxyalprazolam Glucuronide [cytosol] + proton [cytosol]

204. beta-glucuronidase reaction product export 4-Hydroxyalprazolam, periplasmatic
   4-Hydroxyalprazolam [cytosol] => 4-Hydroxyalprazolam [periplasm]

205. 4-Hydroxyalprazolam diffusion extracellular to periplasm
   4-Hydroxyalprazolam [extracellular space] <=> 4-Hydroxyalprazolam [periplasm]

206. Alpha-Hydroxyalprazolam Glucuronide diffusion extracellular to periplasm
   Alpha-Hydroxyalprazolam Glucuronide [extracellular space] <=> Alpha-Hydroxyalprazolam Glucuronide [periplasm]

207. Glucuronate transport in via proton symport Alpha-Hydroxyalprazolam Glucuronide, periplasmatic
   Alpha-Hydroxyalprazolam Glucuronide [periplasm] + proton [periplasm] => Alpha-Hydroxyalprazolam Glucuronide [cytosol] + proton [cytosol]

208. beta-glucuronidase reaction product export Alpha-Hydroxyalprazolam, periplasmatic
   Alpha-Hydroxyalprazolam [cytosol] => Alpha-Hydroxyalprazolam [periplasm]

209. Alpha-Hydroxyalprazolam diffusion extracellular to periplasm
   Alpha-Hydroxyalprazolam [extracellular space] <=> Alpha-Hydroxyalprazolam [periplasm]

210. Desmethylalfentanil Glucuronide (AM14 Glucuronide) diffusion extracellular to periplasm
   Desmethylalfentanil Glucuronide (AM14 Glucuronide) [extracellular space] <=> Desmethylalfentanil Glucuronide (AM14 Glucuronide) [periplasm]

211. Glucuronate transport in via proton symport Desmethylalfentanil Glucuronide (AM14 Glucuronide), periplasmatic
   Desmethylalfentanil Glucuronide (AM14 Glucuronide) [periplasm] + proton [periplasm] => Desmethylalfentanil Glucuronide (AM14 Glucuronide) [cytosol] + proton [cytosol]

212. beta-glucuronidase reaction product export Desmethylalfentanil (AM14), periplasmatic
   Desmethylalfentanil (AM14) [cytosol] => Desmethylalfentanil (AM14) [periplasm]

213. Desmethylalfentanil (AM14) diffusion extracellular to periplasm
   Desmethylalfentanil (AM14) [extracellular space] <=> Desmethylalfentanil (AM14) [periplasm]

Subsystem: Transport, periplasmatic